One subsystem of AGORA2 Staphylococcus aureus subsp aureus MN8, a genome-scale metabolic model of Staphylococcus aureus subsp aureus MN8, version 2.01: 24 reactions and 18 genes.

- chorismate + L-glutamine -> 4-amino-4-deoxychorismate + L-glutamate in the cytosol. 4-amino-4-deoxychorismate synthase (EC 2.6.1.85), encoded by 548470.3.1770_22.peg or 548470.3.1771_21.peg.
- 4-amino-4-deoxychorismate -> 4-Aminobenzoate + H+ + Pyruvate in the cytosol. 4-aminobenzoate synthase (EC 4.1.3.38), encoded by 548470.3.1769.peg.
- 2-Amino-4-hydroxy-6-hydroxymethyl-7,8-dihydropteridine + 4-Aminobenzoate -> Dihydropteroate + H2O in the cytosol. dihydropteroate synthase (EC 2.5.1.15), encoded by HMPREF0769_RS02275.
- ATP + Dihydropteroate + L-glutamate -> ADP + 7,8-Dihydrofolate + H+ + phosphate in the cytosol. dihydrofolate synthase (EC 6.3.2.12), encoded by 548470.3.2458_11_19.peg.
- 7,8-Dihydrofolate + NADP+ <-> Folate + NADPH in the cytosol. dihydrofolate reductase (EC 1.5.1.3), encoded by HMPREF0769_RS12300.
- 7,8-Dihydrofolate + H+ + NADPH <-> NADP+ + 5,6,7,8-Tetrahydrofolate in the cytosol. Dihydrofolate Reductase (EC 1.5.1.3), encoded by 548470.3.399_12.peg.
- ATP + L-glutamate + 5,6,7,8-Tetrahydrofolate -> ADP + H+ + phosphate + Tetrahydrofolyl-[Glu](2) in the cytosol. TetrahydrofolateL-glutamate gamma-ligase (ADP-forming) (EC 6.3.2.17), encoded by 548470.3.2458_11_19.peg.
- ATP + Formate + 5,6,7,8-Tetrahydrofolate -> 10-Formyltetrahydrofolate + ADP + phosphate in the cytosol. Formate-Tetrahydrofolate Ligase (EC 6.3.2.17), encoded by HMPREF0769_RS10410.
- 10-Formyltetrahydrofolate + ATP + 4 L-glutamate -> 10-formyltetrahydrofolate-[Glu](5) + ADP + 3 H2O + H+ + phosphate in the cytosol. Folylpolyglutamate Synthetase (10Fthf) (EC 6.3.2.17), encoded by HMPREF0769_RS10795 and HMPREF0769_RS10795.
- H2O + 5,10-Methenyltetrahydrofolate <-> 10-Formyltetrahydrofolate + H+ in the cytosol. Methenyltetrahydrofolate Cyclohydrolase (EC 3.5.4.9), encoded by HMPREF0769_RS10410 or (HMPREF0769_RS14360 and HMPREF0769_RS14360).
- 2-Amino-4-hydroxy-6-hydroxymethyl-7,8-dihydropteridine diphosphate + 4-Aminobenzoate -> Dihydropteroate + Diphosphate in the cytosol. dihydropteroate synthase (EC 2.5.1.15), encoded by 548470.3.2776.peg.
- 7,8-dihydroneopterin 3-triphosphate(4-) + 3 H2O -> Dihydroneopterin + 2 H+ + 3 phosphate in the cytosol. alkaline phosphatase (Dihydroneopterin) (EC 3.1.3.1), encoded by HMPREF0769_RS05065.
- Dihydroneopterin -> 2-Amino-4-hydroxy-6-hydroxymethyl-7,8-dihydropteridine + glycolaldehyde in the cytosol. dihydroneopterin aldolase (EC 4.1.2.25), encoded by 548470.3.2775_7.peg.
- 2-Amino-4-hydroxy-6-hydroxymethyl-7,8-dihydropteridine + ATP -> 2-Amino-4-hydroxy-6-hydroxymethyl-7,8-dihydropteridine diphosphate + AMP + H+ in the cytosol. 2-amino-4-hydroxy-6-hydroxymethyldihydropteridine diphosphokinase (EC 2.7.6.3), encoded by 548470.3.2774.peg.
- meso-2,6-Diaminoheptanedioate + H2O + NADP+ <-> H+ + L-2-Amino-6-oxopimelate + NADPH + Ammonium in the cytosol. Meso-diaminopimelate D-dehydrogenase (EC 1.4.1.16), encoded by 548470.3.425.peg.
- 7,8-dihydroneopterin 3-triphosphate(4-) + H2O -> Dihydroneopterin monophosphate + H+ + Diphosphate in the cytosol. Dihydroneopterin triphosphate pyrophosphatase (EC 3.6.1.-), no gene assigned.
- Dihydroneopterin monophosphate + H2O -> Dihydroneopterin + phosphate in the cytosol. Dihydroneopterin monophosphate dephosphorylase (EC 3.6.1.-), no gene assigned.
- 5-formyltetrahydrofolate(2-) + ATP -> ADP + 5,10-Methenyltetrahydrofolate + phosphate in the cytosol. 5-Formethyltetrahydrofolate Cyclo-Ligase (EC 6.3.3.2), encoded by HMPREF0769_RS11330.
- 5,10-Methylenetetrahydrofolate + NADP+ <-> 5,10-Methenyltetrahydrofolate + NADPH in the cytosol. Methylenetetrahydrofolate Dehydrogenase (NADP) (EC 1.5.1.5), encoded by HMPREF0769_RS14360 and HMPREF0769_RS14360.
- 5-Methyltetrahydrofolate + NADP+ <-> 2 H+ + 5,10-Methylenetetrahydrofolate + NADPH in the cytosol. methylenetetrahydrofolate reductase NADPH2 (EC 1.5.1.20), encoded by HMPREF0769_RS03080.
- GTP + H2O -> Formamidopyrimidine nucleoside triphosphate in the cytosol. GTP 7, 8-8, 9-Dihydrolase (EC 3.5.4.16), encoded by HMPREF0769_RS01955.
- Formamidopyrimidine nucleoside triphosphate + H2O -> 2,5-Diaminopyrimidine nucleoside triphosphate + Formate + H+ in the cytosol. Formamidopyrimidine Nucleoside Triphosphate 7, 8-8, 9-Dihydrolase (EC 3.5.4.16), encoded by HMPREF0769_RS01955.
- 2,5-Diaminopyrimidine nucleoside triphosphate -> 2,5-Diamino-6-(5-triphosphoryl-3,4-trihydroxy-2-oxopentyl)- amino-4-oxopyrimidine in the cytosol. GTP 7, 8-8, 9-Dihydrolase (EC 3.5.4.16), encoded by HMPREF0769_RS01955.
- 7,8-dihydroneopterin 3-triphosphate(4-) + H2O -> 2,5-Diamino-6-(5-triphosphoryl-3,4-trihydroxy-2-oxopentyl)- amino-4-oxopyrimidine in the cytosol. 2-Amino-4-Hydroxy-6- (Erythro-1, 2, 3-Trihydroxypropyl) Dihydropteridine Triphosphate 7, 8-8, 9-Dihydrolase (EC 3.5.4.16), encoded by HMPREF0769_RS01955.

Subsystem: Folate metabolism